De Novo Triacylglycerol Biosynthesis TG(10:0/16:0/15:0) (SMP0026793, PW027668)

Organism: Homo sapiens
Category: Metabolic

Summary
A triglyceride (TG, triacylglycerol, TAG, or triacylglyceride) is an ester derived from glycerol and three fatty acids. Triglycerides are the main constituents of body fat in humans and other animals, as well as vegetable fat. They are also present in the blood to enable the bidirectional transference of adipose fat and blood glucose from the liver, and are a major component of human skin oils. (Wikipedia) De novo biosynthesis of triglycerides is also known as the phosphatidic acid pathway, and it is mainly associated with the liver and adipose tissue. All membrane-localized enzymes are coloured dark green in the image. First, dihydroxyacetone phosphate (or glycerone phosphate) from glycolysis is used by the cytosolic enzyme glycerol-3-phosphate dehydrogenase [NAD(+)] to synthesize sn-glycerol 3-phosphate. Second, the mitochondrial outer membrane enzyme glycerol-3-phosphate acyltransferase esterifies an acyl-group to the sn-1 position of sn-glycerol 3-phosphate to form 1-acyl-sn-glycerol 3-phosphate (lysophosphatidic acid or LPA). The next three steps are localized to the endoplasmic reticulum membrane. The enzyme 1-acyl-sn-glycerol-3-phosphate acyltransferase converts LPA into phosphatidic acid (1,2-diacyl-sn-glycerol 3-phosphate) by esterifying an acyl-group to the sn-2 position of the glycerol backbone. Next, magnesium-dependent phosphatidate phosphatase catalyzes the conversion of phosphatidic acid into diacylglycerol. Last, the enzyme diacylglycerol O-acyltransferase synthesizes triacylglycerol from diacylglycerol and a fatty acyl-CoA.

Proteins
Glycerol-3-phosphate acyltransferase 1, mitochondrial (GPAM, Q9HCL2); Glycerol-3-phosphate dehydrogenase [NAD(+)], cytoplasmic (GPD1, P21695); 1-acyl-sn-glycerol-3-phosphate acyltransferase alpha (AGPAT1, Q99943); Diacylglycerol O-acyltransferase 1 (DGAT1, O75907); Phosphatidate phosphatase LPIN1 (LPIN1, Q14693)

Metabolites
Coenzyme A; DG(10:0/16:0/0:0); Decanoyl-CoA; Dihydroxyacetone phosphate; Glycerol 3-phosphate; Hydrogen Ion; LPA(10:0/0:0); NAD; NADH; PA(10:0/16:0); Palmityl-CoA; Pentadecanoyl-CoA; Phosphate; TG(10:0/16:0/15:0); Water

Reactions and transport
1. NADH + Dihydroxyacetone phosphate + Hydrogen Ion => NAD + Glycerol 3-phosphate; catalyst: Glycerol-3-phosphate dehydrogenase [NAD(+)], cytoplasmic (GPD1)
2. Decanoyl-CoA + Glycerol 3-phosphate => Coenzyme A + LPA(10:0/0:0); catalyst: Glycerol-3-phosphate acyltransferase 1, mitochondrial (GPAM)
3. Palmityl-CoA + LPA(10:0/0:0) => Coenzyme A + PA(10:0/16:0); catalyst: 1-acyl-sn-glycerol-3-phosphate acyltransferase alpha (AGPAT1)
4. Water + PA(10:0/16:0) => DG(10:0/16:0/0:0) + Phosphate; catalyst: Phosphatidate phosphatase LPIN1 (LPIN1)
5. DG(10:0/16:0/0:0) + Pentadecanoyl-CoA => Coenzyme A + TG(10:0/16:0/15:0); catalyst: Diacylglycerol O-acyltransferase 1 (DGAT1)

Linked pathways
Glycolysis via Dihydroxyacetone phosphate

References
PMID 18238778, PMID 21873652, PMID 16214399, PMID 8944226, PMID 24549054, PMID 7772607, PMID 14702039, PMID 17974005